# Biosynthesis of amino acids - Candidatus Uzinura diaspidicola
KEGG pathway udi01230
Organism: Candidatus Uzinura diaspidicola (Prokaryotes > Bacteria > Bacteroidota > Uzinura)
Derived from the reference map by orthology, which does not show that the pathway is active here.
Class: Pathway map

Tryptophan biosynthesis, chorismate => tryptophan (module M00023, complete in this genome)
(1) Chorismate => Anthranilate. Chorismate + Ammonia <=> Anthranilate + Pyruvate + H2O (R00985, EC 4.1.3.27). Catalysed by anthranilate synthase component I: trpE (ASNER_010); anthranilate synthase component II: trpG (ASNER_009). Alternatively: Chorismate + L-Glutamine <=> Anthranilate + Pyruvate + L-Glutamate (R00986, EC 4.1.3.27). Catalysed by anthranilate synthase component I: trpE; anthranilate synthase component II: trpG.
(2) Anthranilate => N-(5-Phospho-D-ribosyl)anthranilate. N-(5-Phospho-D-ribosyl)anthranilate + Diphosphate <=> Anthranilate + 5-Phospho-alpha-D-ribose 1-diphosphate (R01073, EC 2.4.2.18). Catalysed by anthranilate phosphoribosyltransferase: trpD (ASNER_008).
(3) N-(5-Phospho-D-ribosyl)anthranilate <=> 1-(2-Carboxyphenylamino)-1-deoxy-D-ribulose 5-phosphate (R03509, EC 5.3.1.24). Catalysed by phosphoribosylanthranilate isomerase: trpB (ASNER_006).
(4) 1-(2-Carboxyphenylamino)-1-deoxy-D-ribulose 5-phosphate => Indoleglycerol phosphate. 1-(2-Carboxyphenylamino)-1-deoxy-D-ribulose 5-phosphate <=> Indoleglycerol phosphate + CO2 + H2O (R03508, EC 4.1.1.48). Catalysed by indole-3-glycerol phosphate synthase: trpC (ASNER_007).
(5) Indoleglycerol phosphate => L-Tryptophan. L-Serine + Indoleglycerol phosphate <=> L-Tryptophan + D-Glyceraldehyde 3-phosphate + H2O (R02722, EC 4.2.1.20). Catalysed by tryptophan synthase alpha chain: trpA (ASNER_005); tryptophan synthase beta chain: trpB.

Threonine biosynthesis, aspartate => homoserine => threonine (module M00018, complete in this genome)
(1) L-Aspartate => 4-Phospho-L-aspartate. ATP + L-Aspartate <=> ADP + 4-Phospho-L-aspartate (R00480, EC 2.7.2.4). Catalysed by bifunctional aspartokinase / homoserine dehydrogenase 1: thrA (ASNER_200).
(2) 4-Phospho-L-aspartate => L-Aspartate 4-semialdehyde. L-Aspartate 4-semialdehyde + Orthophosphate + NADP+ <=> 4-Phospho-L-aspartate + NADPH + H+ (R02291, EC 1.2.1.11). Catalysed by aspartate-semialdehyde dehydrogenase: asd (ASNER_206).
(3) L-Aspartate 4-semialdehyde => L-Homoserine. L-Homoserine + NAD+ <=> L-Aspartate 4-semialdehyde + NADH + H+ (R01773, EC 1.1.1.3). Catalysed by bifunctional aspartokinase / homoserine dehydrogenase 1: thrA. Alternatively: L-Homoserine + NADP+ <=> L-Aspartate 4-semialdehyde + NADPH + H+ (R01775, EC 1.1.1.3). Catalysed by bifunctional aspartokinase / homoserine dehydrogenase 1: thrA.
(4) L-Homoserine => O-Phospho-L-homoserine. ATP + L-Homoserine <=> ADP + O-Phospho-L-homoserine (R01771, EC 2.7.1.39). Catalysed by homoserine kinase: thrB (ASNER_199).
(5) O-Phospho-L-homoserine => L-Threonine. O-Phospho-L-homoserine + H2O <=> L-Threonine + Orthophosphate (R01466, EC 4.2.3.1). Catalysed by threonine synthase: thrC (ASNER_198).

Valine/isoleucine biosynthesis, pyruvate => valine / 2-oxobutanoate => isoleucine (module M00019, partly present)
(1) Pyruvate => (S)-2-Acetolactate. (S)-2-Acetolactate + CO2 <=> 2 Pyruvate (R00226, EC 2.2.1.6). Catalysed by acetolactate synthase I/II/III large subunit: ilvB (ASNER_240).
(2) (S)-2-Acetolactate <=> 3-Hydroxy-3-methyl-2-oxobutanoic acid (R05071, EC 1.1.1.86). Catalysed by ketol-acid reductoisomerase: ilvC (ASNER_241).
(3) 3-Hydroxy-3-methyl-2-oxobutanoic acid => (R)-2,3-Dihydroxy-3-methylbutanoate. (R)-2,3-Dihydroxy-3-methylbutanoate + NADP+ <=> 3-Hydroxy-3-methyl-2-oxobutanoic acid + NADPH + H+ (R04440, EC 1.1.1.86). Catalysed by ketol-acid reductoisomerase: ilvC.
Alternative to steps 2-3: (S)-2-Acetolactate => (R)-2,3-Dihydroxy-3-methylbutanoate. (R)-2,3-Dihydroxy-3-methylbutanoate + NADP+ <=> (S)-2-Acetolactate + NADPH + H+ (R04439, EC 1.1.1.86). Catalysed by ketol-acid reductoisomerase: ilvC.
(4) (R)-2,3-Dihydroxy-3-methylbutanoate => 3-Methyl-2-oxobutanoic acid. (R)-2,3-Dihydroxy-3-methylbutanoate <=> 3-Methyl-2-oxobutanoic acid + H2O (R04441, EC 4.2.1.9). Catalysed by dihydroxy-acid dehydratase: ilvD (ASNER_239).
(5) 3-Methyl-2-oxobutanoic acid <=> L-Valine. Reaction R01214. No gene is listed for this step.
(6) New starting compound: 2-Oxobutanoate => (S)-2-Aceto-2-hydroxybutanoate. Pyruvate + 2-Oxobutanoate <=> (S)-2-Aceto-2-hydroxybutanoate + CO2 (R08648, EC 2.2.1.6). Catalysed by acetolactate synthase I/II/III large subunit: ilvB.
(7) (S)-2-Aceto-2-hydroxybutanoate <=> (R)-3-Hydroxy-3-methyl-2-oxopentanoate (R05069, EC 1.1.1.86). Catalysed by ketol-acid reductoisomerase: ilvC.
(8) (R)-3-Hydroxy-3-methyl-2-oxopentanoate => (R)-2,3-Dihydroxy-3-methylpentanoate. (R)-2,3-Dihydroxy-3-methylpentanoate + NADP+ <=> (R)-3-Hydroxy-3-methyl-2-oxopentanoate + NADPH + H+ (R05068, EC 1.1.1.86). Catalysed by ketol-acid reductoisomerase: ilvC.
(9) (R)-2,3-Dihydroxy-3-methylpentanoate => (S)-3-Methyl-2-oxopentanoic acid. (R)-2,3-Dihydroxy-3-methylpentanoate <=> (S)-3-Methyl-2-oxopentanoic acid + H2O (R05070, EC 4.2.1.9). Catalysed by dihydroxy-acid dehydratase: ilvD.
(10) (S)-3-Methyl-2-oxopentanoic acid <=> L-Isoleucine. Reaction R02199. No gene is listed for this step.

Histidine biosynthesis, PRPP => histidine (module M00026, partly present)
(1) 5-Phospho-alpha-D-ribose 1-diphosphate => 1-(5-Phospho-D-ribosyl)-ATP. 1-(5-Phospho-D-ribosyl)-ATP + Diphosphate <=> ATP + 5-Phospho-alpha-D-ribose 1-diphosphate (R01071, EC 2.4.2.17). Catalysed by ATP phosphoribosyltransferase: hisG (ASNER_037).
(2) 1-(5-Phospho-D-ribosyl)-ATP => Phosphoribosyl-AMP. 1-(5-Phospho-D-ribosyl)-ATP + H2O <=> Phosphoribosyl-AMP + Diphosphate (R04035, EC 3.6.1.31). Catalysed by phosphoribosyl-AMP cyclohydrolase / phosphoribosyl-ATP pyrophosphohydrolase: hisI (ASNER_042).
(3) Phosphoribosyl-AMP => 5-(5-Phospho-D-ribosylaminoformimino)-1-(5-phosphoribosyl)-imidazole-4-carboxamide. Phosphoribosyl-AMP + H2O <=> 5-(5-Phospho-D-ribosylaminoformimino)-1-(5-phosphoribosyl)-imidazole-4-carboxamide (R04037, EC 3.5.4.19). Catalysed by phosphoribosyl-AMP cyclohydrolase / phosphoribosyl-ATP pyrophosphohydrolase: hisI.
(4) 5-(5-Phospho-D-ribosylaminoformimino)-1-(5-phosphoribosyl)-imidazole-4-carboxamide <=> N-(5'-Phospho-D-1'-ribulosylformimino)-5-amino-1-(5''-phospho-D-ribosyl)-4-imidazolecarboxamide (R04640, EC 5.3.1.16). Catalysed by phosphoribosylformimino-5-aminoimidazole carboxamide ribotide isomerase: hisA (ASNER_040).
(5) N-(5'-Phospho-D-1'-ribulosylformimino)-5-amino-1-(5''-phospho-D-ribosyl)-4-imidazolecarboxamide => D-erythro-1-(Imidazol-4-yl)glycerol 3-phosphate. N-(5'-Phospho-D-1'-ribulosylformimino)-5-amino-1-(5''-phospho-D-ribosyl)-4-imidazolecarboxamide + L-Glutamine <=> D-erythro-1-(Imidazol-4-yl)glycerol 3-phosphate + 1-(5'-Phosphoribosyl)-5-amino-4-imidazolecarboxamide + L-Glutamate (R04558, EC 4.3.2.10). Catalysed by imidazole glycerol-phosphate synthase subunit HisF: hisF (ASNER_041); imidazole glycerol-phosphate synthase subunit HisH: hisH (ASNER_039).
(6) D-erythro-1-(Imidazol-4-yl)glycerol 3-phosphate => 3-(Imidazol-4-yl)-2-oxopropyl phosphate. D-erythro-1-(Imidazol-4-yl)glycerol 3-phosphate <=> 3-(Imidazol-4-yl)-2-oxopropyl phosphate + H2O (R03457, EC 4.2.1.19). Catalysed by imidazoleglycerol-phosphate dehydratase / histidinol-phosphatase: hisB (ASNER_038).
(7) 3-(Imidazol-4-yl)-2-oxopropyl phosphate => L-Histidinol phosphate. Reaction R03243. No gene is listed for this step.
(8) L-Histidinol phosphate => L-Histidinol. L-Histidinol phosphate + H2O <=> L-Histidinol + Orthophosphate (R03013, EC 3.1.3.15). Catalysed by imidazoleglycerol-phosphate dehydratase / histidinol-phosphatase: hisB.
(9) L-Histidinol => L-Histidinal. Reaction R03012. No gene is listed for this step.
(10) L-Histidinal => L-Histidine. Reaction R01163. No gene is listed for this step.

Lysine biosynthesis, succinyl-DAP pathway, aspartate => lysine (module M00016, partly present)
(1) L-Aspartate => 4-Phospho-L-aspartate. Reaction R00480 (thrA), as in step 1 of module M00018.
(2) 4-Phospho-L-aspartate => L-Aspartate 4-semialdehyde. Reaction R02291 (asd), as in step 2 of module M00018.
(3) L-Aspartate 4-semialdehyde => (2S,4S)-4-Hydroxy-2,3,4,5-tetrahydrodipicolinate. L-Aspartate 4-semialdehyde + Pyruvate <=> (2S,4S)-4-Hydroxy-2,3,4,5-tetrahydrodipicolinate + H2O (R10147, EC 4.3.3.7). Catalysed by 4-hydroxy-tetrahydrodipicolinate synthase: dapA (ASNER_061).
(4) (2S,4S)-4-Hydroxy-2,3,4,5-tetrahydrodipicolinate => 2,3,4,5-Tetrahydrodipicolinate. 2,3,4,5-Tetrahydrodipicolinate + NAD+ + H2O <=> (2S,4S)-4-Hydroxy-2,3,4,5-tetrahydrodipicolinate + NADH + H+ (R04198, EC 1.17.1.8). Catalysed by 4-hydroxy-tetrahydrodipicolinate reductase: dapB (ASNER_131). Alternatively: 2,3,4,5-Tetrahydrodipicolinate + NADP+ + H2O <=> (2S,4S)-4-Hydroxy-2,3,4,5-tetrahydrodipicolinate + NADPH + H+ (R04199, EC 1.17.1.8). Catalysed by 4-hydroxy-tetrahydrodipicolinate reductase: dapB.
(5) 2,3,4,5-Tetrahydrodipicolinate => N-Succinyl-2-L-amino-6-oxoheptanedioate. Succinyl-CoA + 2,3,4,5-Tetrahydrodipicolinate + H2O <=> CoA + N-Succinyl-2-L-amino-6-oxoheptanedioate (R04365, EC 2.3.1.117). Catalysed by 2,3,4,5-tetrahydropyridine-2,6-dicarboxylate N-succinyltransferase: dapD (ASNER_187).
(6) N-Succinyl-2-L-amino-6-oxoheptanedioate => N-Succinyl-LL-2,6-diaminoheptanedioate. N-Succinyl-LL-2,6-diaminoheptanedioate + 2-Oxoglutarate <=> N-Succinyl-2-L-amino-6-oxoheptanedioate + L-Glutamate (R04475, EC 2.6.1.17). Catalysed by acetylornithine/N-succinyldiaminopimelate aminotransferase: argD (ASNER_232).
(7) N-Succinyl-LL-2,6-diaminoheptanedioate => LL-2,6-Diaminoheptanedioate. Reaction R02734. No gene is listed for this step.
(8) LL-2,6-Diaminoheptanedioate => meso-2,6-Diaminoheptanedioate. Reaction R02735. No gene is listed for this step.
(9) meso-2,6-Diaminoheptanedioate => L-Lysine. Reaction R00451. No gene is listed for this step.

Arginine biosynthesis, glutamate => acetylcitrulline => arginine (module M00845, partly present)
(1) L-Glutamate => N-Acetyl-L-glutamate. Reaction R00259. No gene is listed for this step.
(2) N-Acetyl-L-glutamate => N-Acetyl-L-glutamate 5-phosphate. ATP + N-Acetyl-L-glutamate <=> ADP + N-Acetyl-L-glutamate 5-phosphate (R02649, EC 2.7.2.8). Catalysed by acetylglutamate kinase: argB (ASNER_236).
(3) N-Acetyl-L-glutamate 5-phosphate => N-Acetyl-L-glutamate 5-semialdehyde. N-Acetyl-L-glutamate 5-semialdehyde + Orthophosphate + NADP+ <=> N-Acetyl-L-glutamate 5-phosphate + NADPH + H+ (R03443, EC 1.2.1.38). Catalysed by N-acetyl-gamma-glutamyl-phosphate reductase: argC (ASNER_231).
(4) N-Acetyl-L-glutamate 5-semialdehyde => N-Acetylornithine. N-Acetylornithine + 2-Oxoglutarate <=> N-Acetyl-L-glutamate 5-semialdehyde + L-Glutamate (R02283, EC 2.6.1.11). Catalysed by acetylornithine/N-succinyldiaminopimelate aminotransferase: argD.
(5) N-Acetylornithine + Carbamoyl phosphate => N-Acetyl-L-citrulline. Reaction R07245. No gene is listed for this step.
(6) N-Acetyl-L-citrulline => L-Citrulline. Reaction R09107. No gene is listed for this step.
(7) L-Citrulline + L-Aspartate => N-(L-Arginino)succinate. ATP + L-Citrulline + L-Aspartate <=> AMP + Diphosphate + N-(L-Arginino)succinate (R01954, EC 6.3.4.5). Catalysed by argininosuccinate synthase: argG (ASNER_230).
(8) N-(L-Arginino)succinate => L-Arginine + Fumarate. N-(L-Arginino)succinate <=> Fumarate + L-Arginine (R01086, EC 4.3.2.1). Catalysed by argininosuccinate lyase: argH (ASNER_031).

Shikimate pathway, phosphoenolpyruvate + erythrose-4P => chorismate (module M00022, partly present)
(1) Phosphoenolpyruvate + D-Erythrose 4-phosphate => 2-Dehydro-3-deoxy-D-arabino-heptonate 7-phosphate. Reaction R01826. No gene is listed for this step.
(2) 2-Dehydro-3-deoxy-D-arabino-heptonate 7-phosphate => 3-Dehydroquinate. Reaction R03083. No gene is listed for this step.
(3) 3-Dehydroquinate => 3-Dehydroshikimate. 3-Dehydroquinate <=> 3-Dehydroshikimate + H2O (R03084, EC 4.2.1.10). Catalysed by 3-dehydroquinate dehydratase II: aroD (ASNER_093).
(4) 3-Dehydroshikimate => Shikimate. Reaction R02413. No gene is listed for this step.
(5) Shikimate => Shikimate 3-phosphate. ATP + Shikimate <=> ADP + Shikimate 3-phosphate (R02412, EC 2.7.1.71). Catalysed by shikimate kinase: aroK (ASNER_125).
(6) Shikimate 3-phosphate => 5-O-(1-Carboxyvinyl)-3-phosphoshikimate. Phosphoenolpyruvate + Shikimate 3-phosphate <=> Orthophosphate + 5-O-(1-Carboxyvinyl)-3-phosphoshikimate (R03460, EC 2.5.1.19). Catalysed by 3-phosphoshikimate 1-carboxyvinyltransferase: aroA (ASNER_257).
(7) 5-O-(1-Carboxyvinyl)-3-phosphoshikimate => Chorismate. 5-O-(1-Carboxyvinyl)-3-phosphoshikimate <=> Chorismate + Orthophosphate (R01714, EC 4.2.3.5). Catalysed by chorismate synthase: aroC (ASNER_078).

Phenylalanine biosynthesis, chorismate => phenylpyruvate => phenylalanine (module M00024, partly present)
(1) Chorismate <=> Prephenate (R01715, EC 5.4.99.5). Catalysed by chorismate mutase: ASNER_003.
(2) Prephenate => Phenylpyruvate. Prephenate <=> Phenylpyruvate + H2O + CO2 (R01373, EC 4.2.1.51). Catalysed by prephenate dehydratase: pheA (ASNER_004).
(3) Phenylpyruvate => L-Phenylalanine. L-Phenylalanine + 2-Oxoglutarate <=> Phenylpyruvate + L-Glutamate (R00694, EC 2.6.1.1). Catalysed by aspartate aminotransferase: aspC (ASNER_271).

Pentose phosphate pathway, non-oxidative phase, fructose-6P => ribose-5P (module M00007, partly present)
(1) D-Fructose 6-phosphate + D-Glyceraldehyde 3-phosphate <=> D-Erythrose 4-phosphate + D-Xylulose 5-phosphate (R01067, EC 2.2.1.1). Catalysed by transketolase: tkt_C (ASNER_134), tkt_N (ASNER_135).
(2) D-Erythrose 4-phosphate + D-Fructose 6-phosphate <=> Sedoheptulose 7-phosphate + D-Glyceraldehyde 3-phosphate. Reaction R08575. No gene is listed for this step.
(3) Sedoheptulose 7-phosphate + D-Glyceraldehyde 3-phosphate <=> D-Ribose 5-phosphate + D-Xylulose 5-phosphate (R01641, EC 2.2.1.1). Catalysed by transketolase: tkt_C, tkt_N.
(4) D-Xylulose 5-phosphate <=> D-Ribulose 5-phosphate. D-Ribulose 5-phosphate <=> D-Xylulose 5-phosphate (R01529, EC 5.1.3.1). Catalysed by ribulose-phosphate 3-epimerase: rpe (ASNER_202).
(5) D-Ribulose 5-phosphate <=> D-Ribose 5-phosphate. Reaction R01056. No gene is listed for this step.

Isoleucine biosynthesis, pyruvate => 2-oxobutanoate (module M00535, partly present)
(1) Pyruvate => (R)-2-Methylmalate. Reaction R07399. No gene is listed for this step.
(2) (R)-2-Methylmalate => 2-Methylmaleate. (R)-2-Methylmalate <=> 2-Methylmaleate + H2O (R03896, EC 4.2.1.35). Catalysed by 3-isopropylmalate/(R)-2-methylmalate dehydratase large subunit: leuC (ASNER_096); 3-isopropylmalate/(R)-2-methylmalate dehydratase small subunit: leuD (ASNER_097).
(3) 2-Methylmaleate => D-erythro-3-Methylmalate. 2-Methylmaleate + H2O <=> D-erythro-3-Methylmalate (R03898, EC 4.2.1.35). Catalysed by 3-isopropylmalate/(R)-2-methylmalate dehydratase large subunit: leuC; 3-isopropylmalate/(R)-2-methylmalate dehydratase small subunit: leuD.
(4) D-erythro-3-Methylmalate => 2-Oxobutanoate. 2-Oxobutanoate + CO2 + NADH + H+ <=> D-erythro-3-Methylmalate + NAD+ (R00994, EC 1.1.1.85). Catalysed by 3-isopropylmalate dehydrogenase: leuB (ASNER_098).

Further reactions
L-Homocysteine => L-Methionine. 5-Methyltetrahydropteroyltri-L-glutamate + L-Homocysteine <=> Tetrahydropteroyltri-L-glutamate + L-Methionine (R04405, EC 2.1.1.14). Catalysed by 5-methyltetrahydropteroyltriglutamate--homocysteine methyltransferase: metE (ASNER_065).
D-Glyceraldehyde 3-phosphate <=> 3-Phospho-D-glyceroyl phosphate. D-Glyceraldehyde 3-phosphate + Orthophosphate + NAD+ <=> 3-Phospho-D-glyceroyl phosphate + NADH + H+ (R01061, EC 1.2.1.12). Catalysed by glyceraldehyde 3-phosphate dehydrogenase (phosphorylating): gapA (ASNER_224).
3-Phospho-D-glyceroyl phosphate <=> 3-Phospho-D-glycerate. ATP + 3-Phospho-D-glycerate <=> ADP + 3-Phospho-D-glyceroyl phosphate (R01512, EC 2.7.2.3). Catalysed by phosphoglycerate kinase: pgk (ASNER_067).
2-Phospho-D-glycerate <=> Phosphoenolpyruvate. 2-Phospho-D-glycerate <=> Phosphoenolpyruvate + H2O (R00658, EC 4.2.1.11). Catalysed by enolase 1/2/3: eno (ASNER_178).
3-(4-Hydroxyphenyl)pyruvate => L-Tyrosine. L-Tyrosine + 2-Oxoglutarate <=> 3-(4-Hydroxyphenyl)pyruvate + L-Glutamate (R00734, EC 2.6.1.1). Catalysed by aspartate aminotransferase: aspC.
L-Arogenate => L-Phenylalanine. L-Arogenate <=> L-Phenylalanine + H2O + CO2 (R00691, EC 4.2.1.51). Catalysed by prephenate dehydratase: pheA.
D-Ribose 5-phosphate => 5-Phospho-alpha-D-ribose 1-diphosphate. ATP + D-Ribose 5-phosphate <=> AMP + 5-Phospho-alpha-D-ribose 1-diphosphate (R01049, EC 2.7.6.1). Catalysed by ribose-phosphate pyrophosphokinase: prsA (ASNER_072).
3-Methyl-2-oxobutanoic acid => alpha-Isopropylmalate. alpha-Isopropylmalate + CoA <=> Acetyl-CoA + 3-Methyl-2-oxobutanoic acid + H2O (R01213, EC 2.3.3.13). Catalysed by 2-isopropylmalate synthase: leuA (ASNER_095).
alpha-Isopropylmalate => (2R,3S)-3-Isopropylmalate. (2R,3S)-3-Isopropylmalate <=> alpha-Isopropylmalate (R10170, EC 4.2.1.33). Catalysed by 3-isopropylmalate/(R)-2-methylmalate dehydratase large subunit: leuC; 3-isopropylmalate/(R)-2-methylmalate dehydratase small subunit: leuD.
(2R,3S)-3-Isopropylmalate => 4-Methyl-2-oxopentanoate. (2R,3S)-3-Isopropylmalate + NAD+ <=> 4-Methyl-2-oxopentanoate + CO2 + NADH + H+ (R10052, EC 1.1.1.85). Catalysed by 3-isopropylmalate dehydrogenase: leuB.
L-Aspartate <=> Oxaloacetate. L-Aspartate + 2-Oxoglutarate <=> Oxaloacetate + L-Glutamate (R00355, EC 2.6.1.1). Catalysed by aspartate aminotransferase: aspC.

Modules complete in this genome
Tryptophan biosynthesis, chorismate => tryptophan (M00023)
PRPP biosynthesis, ribose-5P => PRPP (M00005)
Threonine biosynthesis, aspartate => homoserine => threonine (M00018)
Leucine biosynthesis, 2-oxoisovalerate => 2-oxoisocaproate (M00432)
